Vitamins and Cofactor Biosynthesis in an organism or community that the file does not name
Subsystem of SRR9220794.asm1 (Gibbons-Lab/2021_microbiome_course_data), a genome-scale metabolic model of an organism or community that the file does not name. It holds 7 reactions and 6 genes.
The model file names no subsystems; reactions are grouped by the subsystem or pathway that their identifiers have in BiGG, VMH, KEGG or MetaCyc, so a group may be only a fragment of its pathway.

reaction | equation | compartment | EC | gene rule | PMID
ADCPS2: Adenosylcobinamide-phosphate synthase | Adenosyl-cobyric acid + D-1-Aminopropan-2-ol O-phosphate + ATP → Adenosyl cobinamide phosphate + ADP + H+ + Phosphate | cytosol | 6.3.1.10 | k141_18_2 or k141_198_70 | -
HMPK2: Hydroxymethylpyrimidine kinase (CTP) | 4-Amino-5-hydroxymethyl-2-methylpyrimidine + CTP → 4-Amino-2-methyl-5-phosphomethylpyrimidine + CDP + H+ | cytosol | - | k141_251_6 | -
HMPK3: Hydroxymethylpyrimidine kinase (UTP) | 4-Amino-5-hydroxymethyl-2-methylpyrimidine + UTP → 4-Amino-2-methyl-5-phosphomethylpyrimidine + H+ + UDP | cytosol | - | k141_251_6 | -
HMPK4: Hydroxymethylpyrimidine kinase (GTP) | 4-Amino-5-hydroxymethyl-2-methylpyrimidine + GTP → 4-Amino-2-methyl-5-phosphomethylpyrimidine + GDP + H+ | cytosol | - | k141_251_6 | -
MTHFR: 5,10-methylenetetrahydrofolate reductase (FADH2) | FADH2 + H+ + 5,10-Methylenetetrahydrofolate → 5-Methyltetrahydrofolate + FAD | cytosol | 1.7.99.5 | k141_29_10 | -
PPNCL: Phosphopantothenate-cysteine ligase | D-4'-Phosphopantothenate + CTP + L-Cysteine → N-((R)-4-Phosphopantothenoyl)-L-cysteine + CDP + H+ + Phosphate | cytosol | 6.3.2.5 | k141_302_27 | -
PPPGO2: Protoporphyrinogen oxidase (anaerobic, menaquinone) | 3 Menaquinone 8 + Protoporphyrinogen IX → 3 Menaquinol 8 + Protoporphyrin | cytosol | - | k141_77_95 | -

Genes: k141_18_2, k141_198_70, k141_251_6, k141_29_10, k141_302_27, k141_77_95